# Biosynthesis of secondary metabolites - Aciduliprofundum boonei
KEGG pathway abi01110
Organism: Aciduliprofundum boonei (Prokaryotes > Archaea > Thermoplasmatota > Aciduliprofundum)
Derived from the reference map by orthology, which does not show that the pathway is active here.
Class: Pathway map

## C5 isoprenoid biosynthesis, mevalonate pathway, archaea (module M00849, complete in this genome)
1) Acetyl-CoA <=> Acetoacetyl-CoA. 2 Acetyl-CoA <=> CoA + Acetoacetyl-CoA (R00238, EC 2.3.1.9). Catalysed by acetyl-CoA C-acetyltransferase: Aboo_0339.
2) Acetoacetyl-CoA + Acetyl-CoA <=> (S)-3-Hydroxy-3-methylglutaryl-CoA. (S)-3-Hydroxy-3-methylglutaryl-CoA + CoA <=> Acetyl-CoA + H2O + Acetoacetyl-CoA (R01978, EC 2.3.3.10). Catalysed by hydroxymethylglutaryl-CoA synthase: Aboo_0338.
3) (S)-3-Hydroxy-3-methylglutaryl-CoA <=> (R)-Mevalonate. (R)-Mevalonate + CoA + 2 NAD+ <=> (S)-3-Hydroxy-3-methylglutaryl-CoA + 2 NADH + 2 H+ (R02081, EC 1.1.1.88). Catalysed by hydroxymethylglutaryl-CoA reductase: Aboo_1461.
4) (R)-Mevalonate <=> (R)-5-Phosphomevalonate. ATP + (R)-Mevalonate <=> ADP + (R)-5-Phosphomevalonate (R02245, EC 2.7.1.36). Catalysed by mevalonate kinase: Aboo_1323.
5) (R)-5-Phosphomevalonate <=> trans-Anhydromevalonate 5-phosphate. (R)-5-Phosphomevalonate <=> trans-Anhydromevalonate 5-phosphate + H2O (R12894, EC 4.2.1.182). Catalysed by phosphomecalonate degydratase small subunit: Aboo_0848; phosphomecalonate degydratase large subunit: Aboo_0849.
6) trans-Anhydromevalonate 5-phosphate <=> Isopentenyl phosphate. trans-Anhydromevalonate 5-phosphate <=> Isopentenyl phosphate + CO2 (R12895, EC 4.1.1.126). Catalysed by flavin prenyltransferase: Aboo_0701; anhydromevalonate phosphate decarboxylase: Aboo_0767.
7) From the product of step 3: (R)-Mevalonate <=> (R)-Mevalonate 3-phosphate. Reaction R10779. No gene is listed for this step.
8) (R)-Mevalonate 3-phosphate <=> (R)-Mevalonate 3,5-bisphosphate. Reaction R10780. No gene is listed for this step.
9) (R)-Mevalonate 3,5-bisphosphate <=> Isopentenyl phosphate. Reaction R10781. No gene is listed for this step.
10) Isopentenyl phosphate <=> Isopentenyl diphosphate. ATP + Isopentenyl phosphate <=> ADP + Isopentenyl diphosphate (R10093, EC 2.7.4.26). Catalysed by isopentenyl phosphate kinase: Aboo_0423, Aboo_0725.
11) Isopentenyl diphosphate <=> Dimethylallyl diphosphate (R01123, EC 5.3.3.2). Catalysed by isopentenyl-diphosphate Delta-isomerase: Aboo_0726.

## dTDP-L-Rha biosynthesis, Glc-1P => dTDP-L-Rha (module M00793, complete in this genome)
1) D-Glucose 1-phosphate <=> dTDP-glucose. dTTP + D-Glucose 1-phosphate <=> Diphosphate + dTDP-glucose (R02328, EC 2.7.7.24). Catalysed by glucose-1-phosphate thymidylyltransferase: Aboo_0257, Aboo_0285, Aboo_1161; UDP-N-acetylglucosamine diphosphorylase / glucose-1-phosphate thymidylyltransferase / UDP-N-acetylgalactosamine diphosphorylase / glucosamine-1-phosphate N-acetyltransferase / galactosamine-1-phosphate N-acetyltransferase: Aboo_0280.
2) dTDP-glucose <=> dTDP-4-oxo-6-deoxy-D-glucose. dTDP-glucose <=> dTDP-4-oxo-6-deoxy-D-glucose + H2O (R06513, EC 4.2.1.46). Catalysed by dTDP-glucose 4,6-dehydratase: Aboo_0256.
3) dTDP-4-oxo-6-deoxy-D-glucose <=> dTDP-4-dehydro-beta-L-rhamnose (R06514, EC 5.1.3.13). Catalysed by dTDP-4-dehydrorhamnose 3,5-epimerase: Aboo_0255.
4) dTDP-4-dehydro-beta-L-rhamnose <=> dTDP-L-rhamnose. dTDP-L-rhamnose + NADP+ <=> dTDP-4-dehydro-beta-L-rhamnose + NADPH + H+ (R02777, EC 1.1.1.133). Catalysed by dTDP-4-dehydrorhamnose reductase: Aboo_0254.

## C10-C20 isoprenoid biosynthesis, bacteria (module M00364, complete in this genome)
1) Dimethylallyl diphosphate + Isopentenyl diphosphate <=> Geranyl diphosphate. Dimethylallyl diphosphate + Isopentenyl diphosphate <=> Diphosphate + Geranyl diphosphate (R01658, EC 2.5.1.1). Catalysed by geranylgeranyl diphosphate synthase, type I: Aboo_1125.
2) Geranyl diphosphate + Isopentenyl diphosphate <=> trans,trans-Farnesyl diphosphate. Geranyl diphosphate + Isopentenyl diphosphate <=> Diphosphate + trans,trans-Farnesyl diphosphate (R02003, EC 2.5.1.10). Catalysed by geranylgeranyl diphosphate synthase, type I: Aboo_1125.
3) trans,trans-Farnesyl diphosphate + Isopentenyl diphosphate <=> Geranylgeranyl diphosphate. trans,trans-Farnesyl diphosphate + Isopentenyl diphosphate <=> Diphosphate + Geranylgeranyl diphosphate (R02061, EC 2.5.1.29). Catalysed by geranylgeranyl diphosphate synthase, type I: Aboo_1125.

## Leucine biosynthesis, 2-oxoisovalerate => 2-oxoisocaproate (module M00432, partly present)
1) 3-Methyl-2-oxobutanoic acid + Acetyl-CoA <=> alpha-Isopropylmalate. Reaction R01213. No gene is listed for this step.
2) alpha-Isopropylmalate <=> (2R,3S)-3-Isopropylmalate. alpha-Isopropylmalate <=> 2-Isopropylmaleate + H2O (R03968, EC 4.2.1.33). Catalysed by 3-isopropylmalate/(R)-2-methylmalate dehydratase large subunit: Aboo_0129, Aboo_0695, Aboo_1466; 3-isopropylmalate/(R)-2-methylmalate dehydratase small subunit: Aboo_0128, Aboo_0200, Aboo_1465. Then: (2R,3S)-3-Isopropylmalate <=> 2-Isopropylmaleate + H2O (R04001, EC 4.2.1.33). Catalysed by 3-isopropylmalate/(R)-2-methylmalate dehydratase large subunit: Aboo_0129, Aboo_0695, Aboo_1466; 3-isopropylmalate/(R)-2-methylmalate dehydratase small subunit: Aboo_0128, Aboo_0200, Aboo_1465.
3) (2R,3S)-3-Isopropylmalate => 4-Methyl-2-oxopentanoate. (2R,3S)-3-Isopropylmalate + NAD+ <=> (2S)-2-Isopropyl-3-oxosuccinate + NADH + H+ (R04426, EC 1.1.1.85). Catalysed by 3-isopropylmalate dehydrogenase: Aboo_0166. Then: 4-Methyl-2-oxopentanoate + CO2 <=> (2S)-2-Isopropyl-3-oxosuccinate (R01652). Non-enzymatic.

## Further reactions
- L-Glutamate <=> L-Glutamyl-tRNA(Glu). tRNA(Glu) + L-Glutamate + ATP <=> L-Glutamyl-tRNA(Glu) + Diphosphate + AMP (R05578, EC 6.1.1.17). Catalysed by glutamyl-tRNA synthetase: Aboo_0091.
- D-Ribulose 1,5-bisphosphate <=> 2-Phosphoglycolate + 3-Phospho-D-glycerate. D-Ribulose 1,5-bisphosphate + Oxygen <=> 3-Phospho-D-glycerate + 2-Phosphoglycolate (R03140, EC 4.1.1.39). Catalysed by ribulose-bisphosphate carboxylase large chain: Aboo_1084.
- 2-Phosphoglycolate <=> Glycolate. 2-Phosphoglycolate + H2O <=> Glycolate + Orthophosphate (R01334, EC 3.1.3.18). Catalysed by phosphoglycolate phosphatase: Aboo_0569.
- Glyoxylate + L-Glutamate <=> 2-Oxoglutarate + Glycine. Glycine + 2-Oxoglutarate <=> Glyoxylate + L-Glutamate (R00372, EC 2.6.1.-). Catalysed by 2-aminoadipate transaminase: Aboo_1434.
- Glycine <=> L-Serine. 5,10-Methylenetetrahydrofolate + Glycine + H2O <=> Tetrahydrofolate + L-Serine (R00945, EC 2.1.2.1). Catalysed by glycine hydroxymethyltransferase: Aboo_0061, Aboo_0635.
- Hydroxypyruvate <=> D-Glycerate. D-Glycerate + NAD+ <=> Hydroxypyruvate + NADH + H+ (R01388, EC 1.1.1.26). Catalysed by glyoxylate reductase: Aboo_0052.
- Glycine <=> Ammonia. Glycine + Tetrahydrofolate + NAD+ <=> 5,10-Methylenetetrahydrofolate + Ammonia + CO2 + NADH + H+ (R01221, EC 1.4.1.27). Catalysed by glycine cleavage system P protein (glycine dehydrogenase) subunit 1: Aboo_0699; glycine cleavage system P protein (glycine dehydrogenase) subunit 2: Aboo_0700; glycine cleavage system T protein (aminomethyltransferase): Aboo_0469; glycine cleavage system H protein: Aboo_1328.
- D-Ribulose 5-phosphate <=> L-3,4-Dihydroxybutan-2-one 4-phosphate. D-Ribulose 5-phosphate <=> L-3,4-Dihydroxybutan-2-one 4-phosphate + Formate (R07281, EC 4.1.99.12). Catalysed by 3,4-dihydroxy 2-butanone 4-phosphate synthase: Aboo_0748.
- 5-Amino-6-(1-D-ribitylamino)uracil + L-3,4-Dihydroxybutan-2-one 4-phosphate <=> 6,7-Dimethyl-8-(D-ribityl)lumazine. 5-Amino-6-(1-D-ribitylamino)uracil + L-3,4-Dihydroxybutan-2-one 4-phosphate <=> 6,7-Dimethyl-8-(D-ribityl)lumazine + 2 H2O + Orthophosphate (R04457, EC 2.5.1.78). Catalysed by 6,7-dimethyl-8-ribityllumazine synthase: Aboo_0745.
- 6,7-Dimethyl-8-(D-ribityl)lumazine <=> Riboflavin. 2 6,7-Dimethyl-8-(D-ribityl)lumazine <=> Riboflavin + 5-Amino-6-(1-D-ribitylamino)uracil (R00066, EC 2.5.1.9). Catalysed by riboflavin synthase: Aboo_0746.
- FMN <=> FAD. ATP + FMN <=> Diphosphate + FAD (R00161, EC 2.7.7.2). Catalysed by FAD synthetase: Aboo_0747.
- 4-Hydroxy-3-polyprenylbenzoate <=> 2-Polyprenylphenol. 2-Polyprenylphenol + CO2 <=> 4-Hydroxy-3-polyprenylbenzoate (R04985, EC 4.1.1.98). Catalysed by flavin prenyltransferase: Aboo_0701.
- D-Mannose 6-phosphate <=> D-Mannose 1-phosphate (R01818, EC 5.4.2.8). Catalysed by phosphomannomutase / phosphoglucomutase: Aboo_0187, Aboo_1538.
- L-Methionine <=> S-Adenosyl-L-methionine. Orthophosphate + Diphosphate + S-Adenosyl-L-methionine <=> ATP + L-Methionine + H2O (R00177, EC 2.5.1.6). Catalysed by S-adenosylmethionine synthetase: Aboo_1293.
- Acetyl-CoA + Oxaloacetate <=> Citrate. Citrate + CoA <=> Acetyl-CoA + H2O + Oxaloacetate (R00351, EC 2.3.3.5). Catalysed by 2-methylcitrate synthase: Aboo_1467.
- Ammonia <=> L-Glutamine. ATP + L-Glutamate + Ammonia <=> ADP + Orthophosphate + L-Glutamine (R00253, EC 6.3.1.2). Catalysed by glutamine synthetase: Aboo_1423, Aboo_1435.
- Carbamoyl phosphate <=> L-Citrulline. Carbamoyl phosphate + L-Ornithine <=> Orthophosphate + L-Citrulline (R01398, EC 2.1.3.3). Catalysed by ornithine carbamoyltransferase: Aboo_0158.
- 2-Dehydropantoate <=> (R)-Pantoate. (R)-Pantoate + NADP+ <=> 2-Dehydropantoate + NADPH + H+ (R02472, EC 1.1.1.169). Catalysed by 2-dehydropantoate 2-reductase: Aboo_0193.
- L-Aspartate <=> beta-Alanine. L-Aspartate <=> beta-Alanine + CO2 (R00489, EC 4.1.1.11). Catalysed by tyrosine decarboxylase / aspartate 1-decarboxylase: Aboo_1436.
- O-Phospho-L-homoserine <=> L-Threonine. O-Phospho-L-homoserine + H2O <=> L-Threonine + Orthophosphate (R01466, EC 4.2.3.1). Catalysed by threonine synthase: Aboo_0634.
- Phenylpyruvate <=> L-Phenylalanine. L-Phenylalanine + 2-Oxoglutarate <=> Phenylpyruvate + L-Glutamate (R00694, EC 2.6.1.1). Catalysed by aspartate aminotransferase: Aboo_0426, Aboo_0585.
- O-Acetyl-L-serine + Hydrogen sulfide <=> L-Cysteine. O-Acetyl-L-serine + Hydrogen sulfide <=> L-Cysteine + Acetate (R00897, EC 2.5.1.47). Catalysed by cysteine synthase: Aboo_1260.
- cis-beta-D-Glucosyl-2-hydroxycinnamate <=> cis-2-Hydroxycinnamate. cis-beta-D-Glucosyl-2-hydroxycinnamate + H2O <=> cis-2-Hydroxycinnamate + D-Glucose (R04998, EC 3.2.1.21). Catalysed by beta-glucosidase: Aboo_0529.
- Malonyl-CoA <=> Dodecanoyl-[acyl-carrier protein]. Malonyl-CoA + Acetyl-CoA <=> Dodecanoyl-[acyl-carrier protein] (R11671). Catalysed by 3-oxoacyl-[acyl-carrier protein] reductase: Aboo_0217, Aboo_0462, Aboo_0903, Aboo_1276.
- L-Aspartate <=> Oxaloacetate. L-Aspartate + 2-Oxoglutarate <=> Oxaloacetate + L-Glutamate (R00355, EC 2.6.1.1). Catalysed by aspartate aminotransferase: Aboo_0426, Aboo_0585.
- Glycerone phosphate <=> sn-Glycerol 1-phosphate. sn-Glycerol 1-phosphate + NAD+ <=> Glycerone phosphate + NADH + H+ (R05679, EC 1.1.1.261). Catalysed by glycerol-1-phosphate dehydrogenase [NAD(P)+]: Aboo_0536.
- sn-Glycerol 1-phosphate <=> 3-(O-Geranylgeranyl)-sn-glycerol 1-phosphate. Geranylgeranyl diphosphate + sn-Glycerol 1-phosphate <=> Diphosphate + 3-(O-Geranylgeranyl)-sn-glycerol 1-phosphate (R04158, EC 2.5.1.41). Catalysed by phosphoglycerol geranylgeranyltransferase: Aboo_0770.
- 3-(O-Geranylgeranyl)-sn-glycerol 1-phosphate <=> 2,3-Bis-(O-geranylgeranyl)-sn-glycerol 1-phosphate. Geranylgeranyl diphosphate + 3-(O-Geranylgeranyl)-sn-glycerol 1-phosphate <=> Diphosphate + 2,3-Bis-(O-geranylgeranyl)-sn-glycerol 1-phosphate (R04520, EC 2.5.1.42). Catalysed by geranylgeranylglycerol-phosphate geranylgeranyltransferase: Aboo_0771.
- 2,3-Bis-(O-geranylgeranyl)-sn-glycerol 1-phosphate <=> CDP-2,3-bis-(O-geranylgeranyl)-sn-glycerol. CTP + 2,3-Bis-(O-geranylgeranyl)-sn-glycerol 1-phosphate <=> Diphosphate + CDP-2,3-bis-(O-geranylgeranyl)-sn-glycerol (R08966, EC 2.7.7.67). Catalysed by CDP-2,3-bis-(O-geranylgeranyl)-sn-glycerol synthase: Aboo_1071.
- 2,3-Bis-(O-geranylgeranyl)-sn-glycerol 1-phosphate <=> 2,3-Bis-(O-phytanyl)-sn-glycerol 1-phosphate. 2,3-Bis-(O-phytanyl)-sn-glycerol 1-phosphate + 8 NAD+ <=> 2,3-Bis-(O-geranylgeranyl)-sn-glycerol 1-phosphate + 8 NADH + 8 H+ (R10325, EC 1.3.1.101). Catalysed by digeranylgeranylglycerophospholipid reductase: Aboo_0578.
- 2,3-Bis-(O-geranylgeranyl)-sn-glycerol 1-phosphate <=> 2,3-Bis-(O-phytanyl)-sn-glycerol 1-phosphate. 2,3-Bis-(O-phytanyl)-sn-glycerol 1-phosphate + 8 NADP+ <=> 2,3-Bis-(O-geranylgeranyl)-sn-glycerol 1-phosphate + 8 NADPH + 8 H+ (R10326, EC 1.3.1.101). Catalysed by digeranylgeranylglycerophospholipid reductase: Aboo_0578.
- 2,3-Bis-(O-geranylgeranyl)-sn-glycerol 1-phosphate <=> 2,3-Bis-(O-phytanyl)-sn-glycerol 1-phosphate. 2,3-Bis-(O-phytanyl)-sn-glycerol 1-phosphate + Acceptor <=> 2,3-Bis-(O-geranylgeranyl)-sn-glycerol 1-phosphate + Reduced acceptor (R10331, EC 1.3.7.11). Catalysed by digeranylgeranylglycerophospholipid reductase: Aboo_0578.
- Glycerone phosphate <=> sn-Glycerol 1-phosphate. sn-Glycerol 1-phosphate + NADP+ <=> Glycerone phosphate + NADPH + H+ (R05680, EC 1.1.1.261). Catalysed by glycerol-1-phosphate dehydrogenase [NAD(P)+]: Aboo_0536.
- Pyruvate <=> Phosphoenolpyruvate. ATP + Pyruvate <=> ADP + Phosphoenolpyruvate (R00200, EC 2.7.1.40). Catalysed by pyruvate kinase: Aboo_0946.
- Pyruvate <=> Acetyl-CoA. 2 Reduced ferredoxin + Acetyl-CoA + CO2 + 2 H+ <=> 2 Oxidized ferredoxin + Pyruvate + CoA (R01196, EC 1.2.7.1, 1.2.7.11). Catalysed by pyruvate ferredoxin oxidoreductase alpha subunit: Aboo_1438; pyruvate ferredoxin oxidoreductase beta subunit: Aboo_1437; pyruvate ferredoxin oxidoreductase delta subunit: Aboo_1439; pyruvate ferredoxin oxidoreductase gamma subunit: Aboo_1440; 2-oxoglutarate/2-oxoacid ferredoxin oxidoreductase subunit alpha: Aboo_0058; 2-oxoglutarate/2-oxoacid ferredoxin oxidoreductase subunit beta: Aboo_0059; 2-oxoisovalerate/pyruvate ferredoxin oxidoreductase gamma subunit: Aboo_0298.
- Oxaloacetate <=> Phosphoenolpyruvate. GTP + Oxaloacetate <=> GDP + Phosphoenolpyruvate + CO2 (R00431, EC 4.1.1.32). Catalysed by phosphoenolpyruvate carboxykinase (GTP): Aboo_0887.
- Oxaloacetate <=> Phosphoenolpyruvate. ITP + Oxaloacetate <=> IDP + Phosphoenolpyruvate + CO2 (R00726, EC 4.1.1.32). Catalysed by phosphoenolpyruvate carboxykinase (GTP): Aboo_0887.
- 4-Coumarate <=> 4-Hydroxystyrene. 4-Coumarate <=> 4-Hydroxystyrene + CO2 (R02952, EC 4.1.1.102). Catalysed by flavin prenyltransferase: Aboo_0701.
- L-Tyrosine <=> 3-(4-Hydroxyphenyl)pyruvate. L-Tyrosine + 2-Oxoglutarate <=> 3-(4-Hydroxyphenyl)pyruvate + L-Glutamate (R00734, EC 2.6.1.1). Catalysed by aspartate aminotransferase: Aboo_0426, Aboo_0585.
- L-Tyrosine <=> Tyramine. L-Tyrosine <=> Tyramine + CO2 (R00736, EC 4.1.1.25). Catalysed by tyrosine decarboxylase / aspartate 1-decarboxylase: Aboo_1436.
- 2-Oxoglutarate <=> Succinyl-CoA. 2 Reduced ferredoxin + Succinyl-CoA + CO2 + 2 H+ <=> 2 Oxidized ferredoxin + 2-Oxoglutarate + CoA (R01197, EC 1.2.7.11, 1.2.7.3). Catalysed by 2-oxoglutarate/2-oxoacid ferredoxin oxidoreductase subunit alpha: Aboo_0058; 2-oxoglutarate/2-oxoacid ferredoxin oxidoreductase subunit beta: Aboo_0059; 2-oxoglutarate ferredoxin oxidoreductase subunit delta: Aboo_0057; 2-oxoglutarate ferredoxin oxidoreductase subunit gamma: Aboo_0060.
- 3-Phospho-D-glycerate <=> 3-Phospho-D-glyceroyl phosphate. ATP + 3-Phospho-D-glycerate <=> ADP + 3-Phospho-D-glyceroyl phosphate (R01512, EC 2.7.2.3). Catalysed by phosphoglycerate kinase: Aboo_0608.
- 3-Phospho-D-glycerate <=> 3-Phosphonooxypyruvate. 3-Phospho-D-glycerate + NAD+ <=> 3-Phosphonooxypyruvate + NADH + H+ (R01513, EC 1.1.1.95). Catalysed by D-3-phosphoglycerate dehydrogenase / 2-oxoglutarate reductase: Aboo_1421.
- L-Serine <=> Pyruvate. L-Serine <=> Pyruvate + Ammonia (R00220, EC 4.3.1.17). Catalysed by L-serine dehydratase: Aboo_0198, Aboo_0199.
- 2-(2'-Methylthio)ethylmalic acid <=> 3-(2'-Methylthio)ethylmalic acid (R08620, EC 4.2.1.170). Catalysed by 3-isopropylmalate/(R)-2-methylmalate dehydratase large subunit: Aboo_0129, Aboo_0695, Aboo_1466.
- D-Glycerate <=> 2-Phospho-D-glycerate. D-Glycerate + ATP <=> 2-Phospho-D-glycerate + ADP (R08572, EC 2.7.1.165). Catalysed by glycerate 2-kinase: Aboo_0604.
- 2-Phospho-D-glycerate <=> Phosphoenolpyruvate. 2-Phospho-D-glycerate <=> Phosphoenolpyruvate + H2O (R00658, EC 4.2.1.11). Catalysed by enolase 1/2/3: Aboo_1303.
- 2-Phospho-D-glycerate <=> 3-Phospho-D-glycerate (R01518, EC 5.4.2.12). Catalysed by 2,3-bisphosphoglycerate-independent phosphoglycerate mutase: Aboo_1101.
- Ammonia <=> Carbamoyl phosphate. ATP + Ammonia + HCO3- <=> ADP + Carbamoyl phosphate + H2O (R00150, EC 2.7.2.2). Catalysed by carbamate kinase: Aboo_0039.
- Ammonia <=> L-Glutamine. L-Glutamine + H2O <=> L-Glutamate + Ammonia (R00256, EC 3.5.1.2). Catalysed by phosphoribosylformylglycinamidine synthase subunit PurQ / glutaminase: Aboo_0911.
- ATP + Glycerol <=> ADP + sn-Glycerol 3-phosphate (R00847, EC 2.7.1.30). Catalysed by glycerol kinase: Aboo_1429.
- ADP <=> ATP. ATP + H2O <=> ADP + Orthophosphate (R00086, EC 3.6.1.15). Catalysed by nucleoside-triphosphatase: Aboo_0296.
- ADP <=> ATP. ATP + NDP <=> ADP + Nucleoside triphosphate (R00331, EC 2.7.4.6). Catalysed by nucleoside-diphosphate kinase: Aboo_1239.
- S-Adenosylmethioninamine + Putrescine <=> Spermidine. S-Adenosylmethioninamine + Putrescine <=> 5'-Methylthioadenosine + Spermidine (R01920, EC 2.5.1.16). Catalysed by spermidine synthase: Aboo_0309.
- sn-Glycerol 3-phosphate <=> Glycerone phosphate. sn-Glycerol 3-phosphate + FAD <=> Glycerone phosphate + FADH2 (R00848, EC 1.1.5.3). Catalysed by glycerol-3-phosphate dehydrogenase: Aboo_1532.
- D-Ribulose 5-phosphate <=> D-Xylulose 5-phosphate (R01529, EC 5.1.3.1). Catalysed by ribulose-phosphate 3-epimerase: Aboo_0481.
- D-Fructose 1,6-bisphosphate <=> Glycerone phosphate + D-Glyceraldehyde 3-phosphate (R01068, EC 4.1.2.13). Catalysed by fructose 1,6-bisphosphate aldolase/phosphatase: Aboo_0432.
- D-Glyceraldehyde 3-phosphate <=> Glycerone phosphate (R01015, EC 5.3.1.1). Catalysed by triosephosphate isomerase (TIM): Aboo_0509.
- D-Glyceraldehyde 3-phosphate <=> 3-Phospho-D-glyceroyl phosphate. D-Glyceraldehyde 3-phosphate + Orthophosphate + NAD+ <=> 3-Phospho-D-glyceroyl phosphate + NADH + H+ (R01061, EC 1.2.1.12). Catalysed by glyceraldehyde 3-phosphate dehydrogenase (phosphorylating): Aboo_0431.
- D-Glyceraldehyde 3-phosphate + D-Fructose 6-phosphate <=> D-Erythrose 4-phosphate + D-Xylulose 5-phosphate. D-Fructose 6-phosphate + D-Glyceraldehyde 3-phosphate <=> D-Erythrose 4-phosphate + D-Xylulose 5-phosphate (R01067, EC 2.2.1.1). Catalysed by transketolase: Aboo_0711, Aboo_0712.
- D-Glyceraldehyde 3-phosphate + Sedoheptulose 7-phosphate <=> D-Xylulose 5-phosphate + D-Ribose 5-phosphate. Sedoheptulose 7-phosphate + D-Glyceraldehyde 3-phosphate <=> D-Ribose 5-phosphate + D-Xylulose 5-phosphate (R01641, EC 2.2.1.1). Catalysed by transketolase: Aboo_0711, Aboo_0712.
- D-Ribose 5-phosphate <=> 5-Phospho-alpha-D-ribose 1-diphosphate. ATP + D-Ribose 5-phosphate <=> AMP + 5-Phospho-alpha-D-ribose 1-diphosphate (R01049, EC 2.7.6.1). Catalysed by ribose-phosphate pyrophosphokinase: Aboo_0204.
- D-Ribose 5-phosphate <=> D-Ribulose 5-phosphate (R01056, EC 5.3.1.6). Catalysed by ribose 5-phosphate isomerase A: Aboo_0548.
- D-Glyceraldehyde 3-phosphate + Sedoheptulose 7-phosphate <=> D-Erythrose 4-phosphate + D-Fructose 6-phosphate. Sedoheptulose 7-phosphate + D-Glyceraldehyde 3-phosphate <=> D-Erythrose 4-phosphate + D-Fructose 6-phosphate (R08575, EC 2.2.1.2). Catalysed by transaldolase: Aboo_0710.
- D-Fructose 6-phosphate <=> D-Fructose 1,6-bisphosphate. D-Fructose 1,6-bisphosphate + H2O <=> D-Fructose 6-phosphate + Orthophosphate (R00762, EC 3.1.3.11). Catalysed by fructose 1,6-bisphosphate aldolase/phosphatase: Aboo_0432.
- L-2-Aminoadipate <=> 2-Oxoadipate. L-2-Aminoadipate + 2-Oxoglutarate <=> 2-Oxoadipate + L-Glutamate (R01939, EC 2.6.1.39). Catalysed by 2-aminoadipate transaminase: Aboo_1434.
- S-Adenosyl-L-methionine <=> S-Adenosylmethioninamine. S-Adenosyl-L-methionine + H+ <=> S-Adenosylmethioninamine + CO2 (R00178, EC 4.1.1.50). Catalysed by S-adenosylmethionine decarboxylase: Aboo_0498.
- L-Arginine <=> Agmatine. L-Arginine <=> Agmatine + CO2 (R00566, EC 4.1.1.19). Catalysed by arginine decarboxylase: Aboo_0500.
- Agmatine <=> Putrescine. Agmatine + H2O <=> Putrescine + Urea (R01157, EC 3.5.3.11). Catalysed by agmatinase: Aboo_0004.
- Isocitrate <=> 2-Oxoglutarate. Isocitrate + NAD+ <=> 2-Oxoglutarate + CO2 + NADH + H+ (R00709, EC 1.1.1.41). Catalysed by isocitrate dehydrogenase (NAD+): Aboo_1463.
- (S)-Malate <=> Fumarate. (S)-Malate <=> Fumarate + H2O (R01082, EC 4.2.1.2). Catalysed by fumarate hydratase subunit alpha: Aboo_0990; fumarate hydratase subunit beta: Aboo_0991.
- D-Glucose 1-phosphate <=> alpha-D-Glucose 6-phosphate (R00959, EC 5.4.2.2). Catalysed by phosphomannomutase / phosphoglucomutase: Aboo_0187, Aboo_1538.
- alpha-D-Glucose 6-phosphate <=> beta-D-Glucose 6-phosphate (R02739, EC 5.3.1.9). Catalysed by glucose-6-phosphate isomerase, archaeal: Aboo_0590.
- alpha-D-Glucose 6-phosphate <=> beta-D-Fructose 6-phosphate (R02740, EC 5.3.1.9). Catalysed by glucose-6-phosphate isomerase, archaeal: Aboo_0590.
- alpha-D-Glucose 6-phosphate <=> D-Fructose 6-phosphate (R13199, EC 5.3.1.9). Catalysed by glucose-6-phosphate isomerase, archaeal: Aboo_0590.
- D-Glucose 1-phosphate <=> D-Glucose 6-phosphate (R08639, EC 5.4.2.2). Catalysed by phosphomannomutase / phosphoglucomutase: Aboo_0187, Aboo_1538.
- D-Glucose 6-phosphate <=> D-Fructose 6-phosphate (R00771, EC 5.3.1.9). Catalysed by glucose-6-phosphate isomerase, archaeal: Aboo_0590.
- 1D-myo-Inositol 3-phosphate <=> myo-Inositol. 1D-myo-Inositol 3-phosphate + H2O <=> myo-Inositol + Orthophosphate (R01187, EC 3.1.3.25). Catalysed by myo-inositol-1(or 4)-monophosphatase: Aboo_0079.
- Succinate <=> Succinyl-CoA. ATP + Succinate + CoA <=> ADP + Orthophosphate + Succinyl-CoA (R00405, EC 6.2.1.5). Catalysed by succinyl-CoA synthetase alpha subunit: Aboo_0987; succinyl-CoA synthetase beta subunit: Aboo_0986.
- Aminofructose 6-phosphate <=> Iminoerythrose 4-phosphate. Aminofructose 6-phosphate + D-Ribose 5-phosphate <=> Iminoerythrose 4-phosphate + Sedoheptulose 7-phosphate (R06590, EC 2.2.1.1). Catalysed by transketolase: Aboo_0711, Aboo_0712.
- AMP <=> ADP. ATP + AMP <=> 2 ADP (R00127, EC 2.7.4.3). Catalysed by adenylate kinase: Aboo_1497; adenylate kinase: Aboo_1227.
- IMP <=> 1-(5'-Phosphoribosyl)-5-formamido-4-imidazolecarboxamide. IMP + H2O <=> 1-(5'-Phosphoribosyl)-5-formamido-4-imidazolecarboxamide (R01127, EC 3.5.4.10). Catalysed by phosphoribosylaminoimidazolecarboxamide formyltransferase / IMP cyclohydrolase: Aboo_0850.
- IMP <=> Xanthosine 5'-phosphate. IMP + NAD+ + H2O <=> Xanthosine 5'-phosphate + NADH + H+ (R01130, EC 1.1.1.205). Catalysed by IMP dehydrogenase: Aboo_0328.
- L-Asparagine <=> L-Aspartate. L-Asparagine + H2O <=> L-Aspartate + Ammonia (R00485, EC 3.5.1.1). Catalysed by L-asparaginase / beta-aspartyl-peptidase: Aboo_0974.
- Sulfate <=> Adenylyl sulfate. ATP + Sulfate <=> Diphosphate + Adenylyl sulfate (R00529, EC 2.7.7.4). Catalysed by sulfate adenylyltransferase: Aboo_0231.
- L-Asparagine <=> L-Aspartate. ATP + L-Aspartate + L-Glutamine + H2O <=> AMP + Diphosphate + L-Asparagine + L-Glutamate (R00578, EC 6.3.5.4). Catalysed by asparagine synthase (glutamine-hydrolysing): Aboo_0733.
- N-Acetylornithine <=> L-Ornithine. N-Acetylornithine + H2O <=> Acetate + L-Ornithine (R00669, EC 3.5.1.16). Catalysed by acetylornithine deacetylase: Aboo_0171.
- Ethanol <=> Acetaldehyde. Ethanol + NAD+ <=> Acetaldehyde + NADH + H+ (R00754, EC 1.1.1.1). Catalysed by alcohol dehydrogenase, propanol-preferring: Aboo_0352.
- 5-Phosphoribosylamine <=> 5-Phospho-alpha-D-ribose 1-diphosphate. 5-Phosphoribosylamine + Diphosphate + L-Glutamate <=> L-Glutamine + 5-Phospho-alpha-D-ribose 1-diphosphate + H2O (R01072, EC 2.4.2.14). Catalysed by amidophosphoribosyltransferase: Aboo_1389.
- Prunasin <=> Mandelonitrile. Prunasin + H2O <=> Mandelonitrile + D-Glucose (R02558, EC 3.2.1.21). Catalysed by beta-glucosidase: Aboo_0529.
- Prunasin <=> Amygdalin. Prunasin + D-Glucose <=> Amygdalin + H2O (R02985, EC 3.2.1.21). Catalysed by beta-glucosidase: Aboo_0529.
- 5-Phosphoribosylamine <=> 5'-Phosphoribosylglycinamide. ATP + 5-Phosphoribosylamine + Glycine <=> ADP + Orthophosphate + 5'-Phosphoribosylglycinamide (R04144, EC 6.3.4.13). Catalysed by phosphoribosylamine---glycine ligase: Aboo_1100.
- 5'-Phosphoribosylglycinamide <=> 5'-Phosphoribosyl-N-formylglycinamide. 10-Formyltetrahydrofolate + 5'-Phosphoribosylglycinamide <=> Tetrahydrofolate + 5'-Phosphoribosyl-N-formylglycinamide (R04325, EC 2.1.2.2). Catalysed by phosphoribosylglycinamide formyltransferase 1: Aboo_0482.
- 5'-Phosphoribosyl-N-formylglycinamide <=> 2-(Formamido)-N1-(5'-phosphoribosyl)acetamidine. ATP + 5'-Phosphoribosyl-N-formylglycinamide + L-Glutamine + H2O <=> ADP + Orthophosphate + 2-(Formamido)-N1-(5'-phosphoribosyl)acetamidine + L-Glutamate (R04463, EC 6.3.5.3). Catalysed by phosphoribosylformylglycinamidine synthase subunit PurS: Aboo_0913; phosphoribosylformylglycinamidine synthase subunit PurQ / glutaminase: Aboo_0911; phosphoribosylformylglycinamidine synthase subunit PurL: Aboo_0912.
- 2-(Formamido)-N1-(5'-phosphoribosyl)acetamidine <=> Aminoimidazole ribotide. ATP + 2-(Formamido)-N1-(5'-phosphoribosyl)acetamidine <=> ADP + Orthophosphate + Aminoimidazole ribotide (R04208, EC 6.3.3.1). Catalysed by phosphoribosylformylglycinamidine cyclo-ligase: Aboo_1156.
- 5-Carboxyamino-1-(5-phospho-D-ribosyl)imidazole <=> 1-(5-Phospho-D-ribosyl)-5-amino-4-imidazolecarboxylate (R07405, EC 5.4.99.18). Catalysed by 5-(carboxyamino)imidazole ribonucleotide mutase: Aboo_0487.
- 1-(5-Phospho-D-ribosyl)-5-amino-4-imidazolecarboxylate <=> 1-(5'-Phosphoribosyl)-5-amino-4-(N-succinocarboxamide)-imidazole. ATP + 1-(5-Phospho-D-ribosyl)-5-amino-4-imidazolecarboxylate + L-Aspartate <=> ADP + Orthophosphate + 1-(5'-Phosphoribosyl)-5-amino-4-(N-succinocarboxamide)-imidazole (R04591, EC 6.3.2.6). Catalysed by phosphoribosylaminoimidazole-succinocarboxamide synthase: Aboo_0445.
- 1-(5'-Phosphoribosyl)-5-amino-4-(N-succinocarboxamide)-imidazole <=> 1-(5'-Phosphoribosyl)-5-amino-4-imidazolecarboxamide. 1-(5'-Phosphoribosyl)-5-amino-4-(N-succinocarboxamide)-imidazole <=> Fumarate + 1-(5'-Phosphoribosyl)-5-amino-4-imidazolecarboxamide (R04559, EC 4.3.2.2). Catalysed by adenylosuccinate lyase: Aboo_1162.
- 1-(5'-Phosphoribosyl)-5-amino-4-imidazolecarboxamide <=> 1-(5'-Phosphoribosyl)-5-formamido-4-imidazolecarboxamide. 10-Formyltetrahydrofolate + 1-(5'-Phosphoribosyl)-5-amino-4-imidazolecarboxamide <=> Tetrahydrofolate + 1-(5'-Phosphoribosyl)-5-formamido-4-imidazolecarboxamide (R04560, EC 2.1.2.3). Catalysed by phosphoribosylaminoimidazolecarboxamide formyltransferase / IMP cyclohydrolase: Aboo_0850.

## Other genes on the map
- Aboo_0356: pyruvate, phosphate dikinase [K01006; EC 2.7.9.1]

## Modules complete in this genome
- C10-C20 isoprenoid biosynthesis, bacteria (M00364)
- C10-C20 isoprenoid biosynthesis, archaea (M00365)
- C5 isoprenoid biosynthesis, mevalonate pathway, archaea (M00849)
- dTDP-L-Rha biosynthesis, Glc-1P => dTDP-L-Rha (M00793)
